platensimycin biosynthesis in an organism or community that the file does not name
Subsystem of ecoli_k12_genome (kshitijtandon/fisabio-gapseq-workshop), a genome-scale metabolic model of an organism or community that the file does not name. It holds 62 reactions and 10 genes.

- ATP + L-Aspartate <=> ADP + 4-Phospho-L-aspartate in the cytosol. ATP:L-aspartate 4-phosphotransferase (EC 2.7.2.4), encoded by NP_414543.1 or NP_418375.1.
- Phosphate + NADP + L-Aspartate4-semialdehyde <=> H+ + NADPH + 4-Phospho-L-aspartate in the cytosol. L-Aspartate-4-semialdehyde:NADP+ oxidoreductase (phosphorylating) (EC 1.2.1.11), encoded by NP_417891.1.
- CoA + 3-Oxoadipyl-CoA => Acetyl-CoA + Succinyl-CoA in the cytosol. Succinyl-CoA:acetyl-CoA C-acyltransferase (EC 2.3.1.16), encoded by NP_415915.1 or NP_416728.1 or NP_416844.1 or NP_417321.2 or YP_026272.1.
- Acetyl-CoA + Propionyl-CoA <=> CoA + 2-Methylacetoacetyl-CoA in the cytosol. acetyl-CoA:propanoyl-CoA 2-C-acetyltransferase (EC 2.3.1.16), encoded by NP_415915.1 or NP_416728.1 or NP_416844.1 or NP_417321.2 or YP_026272.1.
- Acetyl-CoA + Butyryl-CoA <=> CoA + 3-Oxohexanoyl-CoA in the cytosol. butanoyl-CoA:acetyl-CoA C-butanoyltransferase (EC 2.3.1.16, 2.3.1.9), encoded by NP_415915.1 or NP_416728.1 or NP_416844.1 or NP_417321.2 or YP_026272.1.
- NAD + (S)-Hydroxyhexanoyl-CoA <=> H+ + NADH + 3-Oxohexanoyl-CoA in the cytosol. (S)-Hydroxyhexanoyl-CoA:NAD+ oxidoreductase (EC 1.1.1.35), encoded by NP_416843.1 or NP_418288.1.
- Acetyl-CoA + Octanoyl-CoA <=> CoA + 3-Oxodecanoyl-CoA in the cytosol. Octanoyl-CoA:acetyl-CoA C-acyltransferase (EC 2.3.1.16), encoded by NP_415915.1 or NP_416728.1 or NP_416844.1 or NP_417321.2 or YP_026272.1.
- NAD + (S)-Hydroxydecanoyl-CoA <=> H+ + NADH + 3-Oxodecanoyl-CoA in the cytosol. (S)-Hydroxydecanoyl-CoA:NAD+ oxidoreductase (EC 1.1.1.35), encoded by NP_416843.1 or NP_418288.1.
- Acetyl-CoA + Myristoyl-CoA <=> CoA + 3-Oxopalmitoyl-CoA in the cytosol. myristoyl-CoA:acetylCoA C-myristoyltransferase (EC 2.3.1.16), encoded by NP_415915.1 or NP_416728.1 or NP_416844.1 or NP_417321.2 or YP_026272.1.
- NAD + (S)-3-Hydroxyhexadecanoyl-CoA <=> H+ + NADH + 3-Oxopalmitoyl-CoA in the cytosol. (S)-3-Hydroxyhexadecanoyl-CoA:NAD+ oxidoreductase (EC 1.1.1.35), encoded by NP_416843.1 or NP_418288.1.
- Acetyl-CoA + Decanoyl-CoA <=> CoA + 3-Oxododecanoyl-CoA in the cytosol. Decanoyl-CoA:acetyl-CoA C-acyltransferase (EC 2.3.1.16), encoded by NP_415915.1 or NP_416728.1 or NP_416844.1 or NP_417321.2 or YP_026272.1.
- NAD + (S)-3-Hydroxydodecanoyl-CoA <=> H+ + NADH + 3-Oxododecanoyl-CoA in the cytosol. (S)-3-Hydroxydodecanoyl-CoA:NAD+ oxidoreductase (EC 1.1.1.35), encoded by NP_416843.1 or NP_418288.1.
- Acetyl-CoA + Hexanoyl-CoA <=> CoA + 3-Oxooctanoyl-CoA in the cytosol. Hexanoyl-CoA:acetyl-CoA C-acyltransferase (EC 2.3.1.16), encoded by NP_415915.1 or NP_416728.1 or NP_416844.1 or NP_417321.2 or YP_026272.1.
- NAD + (S)-Hydroxyoctanoyl-CoA <=> H+ + NADH + 3-Oxooctanoyl-CoA in the cytosol. (S)-Hydroxyoctanoyl-CoA:NAD+ oxidoreductase (EC 1.1.1.35), encoded by NP_416843.1 or NP_418288.1.
- CoA + Benzoyl acetyl-CoA <=> H+ + Acetyl-CoA + Benzoyl-CoA in the cytosol. rxn03796 (EC 2.3.1.16), encoded by NP_415915.1 or NP_416728.1 or NP_416844.1 or NP_417321.2 or YP_026272.1.
- Acetyl-CoA + Acyl-CoA <=> CoA + 3-Oxoacyl-CoA in the cytosol. Acyl-CoA:acetyl-CoA C-acyltransferase (EC 2.3.1.16), encoded by NP_415915.1 or NP_416728.1 or NP_416844.1 or NP_417321.2 or YP_026272.1.
- NAD + (S)-3-Hydroxyacyl-CoA <=> H+ + NADH + 3-Oxoacyl-CoA in the cytosol. (3S)-3-Hydroxyacyl-CoA:NAD+ oxidoreductase (EC 1.1.1.35), encoded by NP_416843.1 or NP_418288.1.
- Acetyl-CoA + Lauroyl-CoA <=> CoA + 3-Oxotetradecanoyl-CoA in the cytosol. Lauroyl-CoA:acetyl-CoA C-acyltransferase (EC 2.3.1.16), encoded by NP_415915.1 or NP_416728.1 or NP_416844.1 or NP_417321.2 or YP_026272.1.
- H+ + NADH + 3-Oxotetradecanoyl-CoA => NAD + (S)-3-Hydroxytetradecanoyl-CoA in the cytosol. (S)-3-Hydroxytetradecanoyl-CoA:NAD+ oxidoreductase (EC 1.1.1.35), encoded by NP_416843.1 or NP_418288.1.
- (S)-3-Hydroxytetradecanoyl-CoA <=> H2O + (2E)-Tetradecenoyl-CoA in the cytosol. (S)-3-Hydroxytetradecanoyl-CoA hydro-lyase (EC 4.2.1.17), encoded by NP_416843.1 or NP_418288.1.
- Acetyl-CoA + OPC6-CoA <=> CoA + 3-Oxo-OPC8-CoA in the cytosol. rxn07681 (EC 2.3.1.16), encoded by NP_415915.1 or NP_416728.1 or NP_416844.1 or NP_417321.2 or YP_026272.1.
- NAD + 3-Hydroxy-OPC8-CoA <=> H+ + NADH + 3-Oxo-OPC8-CoA in the cytosol. rxn07680 (EC 1.1.1.35), encoded by NP_416843.1 or NP_418288.1.
- Acetyl-CoA + OPC4-CoA <=> CoA + 3-Oxo-OPC6-CoA in the cytosol. rxn07685 (EC 2.3.1.16), encoded by NP_415915.1 or NP_416728.1 or NP_416844.1 or NP_417321.2 or YP_026272.1.
- NAD + 3-Hydroxy-OPC6-CoA <=> H+ + NADH + 3-Oxo-OPC6-CoA in the cytosol. rxn07684 (EC 1.1.1.35), encoded by NP_416843.1 or NP_418288.1.
- Acetyl-CoA + (+)-7-Isojasmonic acid CoA <=> CoA + 3-Oxo-OPC4-CoA in the cytosol. rxn07689 (EC 2.3.1.16), encoded by NP_415915.1 or NP_416728.1 or NP_416844.1 or NP_417321.2 or YP_026272.1.
- NAD + 3-Hydroxy-OPC4-CoA <=> H+ + NADH + 3-Oxo-OPC4-CoA in the cytosol. rxn07688 (EC 1.1.1.35), encoded by NP_416843.1 or NP_418288.1.
- Acetyl-CoA + (4Z,7Z,10Z,13Z,16Z,19Z)-Docosahexaenoyl-CoA <=> CoA + (6Z,9Z,12Z,15Z,18Z,21Z)-3-Oxotetracosahexa-6,9,12,15,18,21-enoyl-CoA in the cytosol. rxn07727 (EC 2.3.1.16), encoded by NP_415915.1 or NP_416728.1 or NP_416844.1 or NP_417321.2 or YP_026272.1.
- Acetyl-CoA + (4Z,7Z,10Z,13Z,16Z)-Docosapentaenoyl-CoA <=> CoA + (6Z,9Z,12Z,15Z,18Z)-3-Oxotetracosapenta-6,9,12,15,18-enoyl-CoA in the cytosol. rxn07743 (EC 2.3.1.16), encoded by NP_415915.1 or NP_416728.1 or NP_416844.1 or NP_417321.2 or YP_026272.1.
- CoA + 7-Methyl-3-oxo-6-octenoyl-CoA <=> Acetyl-CoA + 5-Methylhex-4-enoyl-CoA in the cytosol. 7-methyl-3-oxo-6-octenoyl-CoA:acetyl-CoA C-acyltransferase (EC 2.3.1.16), encoded by NP_415915.1 or NP_416728.1 or NP_416844.1 or NP_417321.2 or YP_026272.1.
- CoA + 5-Methyl-3-oxo-4-hexenoyl-CoA <=> H+ + Acetyl-CoA + Dimethylacryloyl-CoA in the cytosol. 3-methylcrotonyl-CoA:acetyl-CoA C-acyltransferase (EC 2.3.1.16), encoded by NP_415915.1 or NP_416728.1 or NP_416844.1 or NP_417321.2 or YP_026272.1.
- 3-Hydroxyisovaleryl-CoA <=> H2O + H+ + Dimethylacryloyl-CoA in the cytosol. 3-Hydroxyisopentyl-CoA hydro-lyase (EC 4.2.1.17), encoded by NP_416843.1 or NP_418288.1.
- NAD + (S)-3-Hydroxybutyryl-CoA <=> H+ + NADH + Acetoacetyl-CoA in the cytosol. (S)-3-Hydroxybutanoyl-CoA:NAD+ oxidoreductase (EC 1.1.1.35), encoded by NP_416843.1 or NP_418288.1.
- 3-Hydroxypropanoyl-CoA <=> H2O + Acrylyl-CoA in the cytosol. 3-Hydroxypropionyl-CoA hydro-lyase (EC 4.2.1.17), encoded by NP_416843.1 or NP_418288.1.
- (S)-3-Hydroxydodecanoyl-CoA <=> H2O + (2E)-Dodecenoyl-CoA in the cytosol. (S)-3-Hydroxydodecanoyl-CoA hydro-lyase (EC 4.2.1.17), encoded by NP_416843.1 or NP_418288.1.
- 2-methyl-3-hydroxy-butyryl-CoA <=> H2O + Tiglyl-CoA in the cytosol. (2S,3S)-3-Hydroxy-2-methylbutanoyl-CoA hydro-liase (EC 4.2.1.17), encoded by NP_416843.1 or NP_418288.1.
- H2O + H+ + Tiglyl-CoA <=> 3-Hydroxy-2-methyl-butyryl-CoA in the cytosol. Enoyl-CoA-hydratase-1 (EC 4.2.1.17), encoded by NP_416843.1 or NP_418288.1.
- H2O + Methacrylyl-CoA <=> (S)-3-Hydroxyisobutyryl-CoA in the cytosol. (S)-3-Hydroxyisobutyryl-CoA hydro-lyase (EC 4.2.1.17), encoded by NP_416843.1 or NP_418288.1.
- (S)-3-Hydroxyhexadecanoyl-CoA <=> H2O + (2E)-Hexadecenoyl-CoA in the cytosol. (S)-3-Hydroxyhexadecanoyl-CoA hydro-lyase (EC 4.2.1.17), encoded by NP_416843.1 or NP_418288.1.
- (S)-Hydroxydecanoyl-CoA <=> H2O + (2E)-Decenoyl-CoA in the cytosol. (S)-Hydroxydecanoyl-CoA hydro-lyase (EC 4.2.1.17), encoded by NP_416843.1 or NP_418288.1.
- (S)-Hydroxyoctanoyl-CoA <=> H2O + (2E)-Octenoyl-CoA in the cytosol. (S)-Hydroxyoctanoyl-CoA hydro-lyase (EC 4.2.1.17), encoded by NP_416843.1 or NP_418288.1.
- (S)-Hydroxyhexanoyl-CoA <=> H2O + (2E)-Hexenoyl-CoA in the cytosol. (S)-Hydroxyhexanoyl-CoA hydro-lyase (EC 4.2.1.17), encoded by NP_416843.1 or NP_418288.1.
- NAD + 3alpha,7alpha,24-Trihydroxy-5beta-cholestanoyl-CoA <=> H+ + NADH + 3alpha,7alpha-Dihydroxy-5beta-24-oxocholestanoyl-CoA in the cytosol. 3alpha,7alpha,24-trihydroxy-5beta-cholestanoyl-CoA:NAD+ oxidoreductase (EC 1.1.1.35), encoded by NP_416843.1 or NP_418288.1.
- CoA + 3alpha,7alpha-Dihydroxy-5beta-24-oxocholestanoyl-CoA => Propionyl-CoA + Chenodeoxyglycocholoyl-CoA in the cytosol. acetyl-CoA C-acyltransferase, putative / 3-ketoacyl-CoA thiolase, putative (EC 2.3.1.16), encoded by NP_415915.1 or NP_416728.1 or NP_416844.1 or NP_417321.2 or YP_026272.1.
- NAD + 3alpha,7alpha,12alpha,24-Tetrahydroxy-5beta-cholestanoyl-CoA <=> H+ + NADH + 3alpha,7alpha,12alpha-Trihydroxy-5beta-24-oxocholestanoyl-CoA in the cytosol. 3alpha,7alpha,12alpha,24-tetrahydroxy-5beta-cholestanoyl-CoA:NAD+ oxidoreductase (EC 1.1.1.35), encoded by NP_416843.1 or NP_418288.1.
- NAD + (24R,25R)-3alpha,7alpha,12alpha,24-Tetrahydroxy-5beta-cholestan-26- oyl-CoA <=> H+ + NADH + 3alpha,7alpha,12alpha-Trihydroxy-5beta-24-oxocholestanoyl-CoA in the cytosol. 3alpha,7alpha,12alpha,24-tetrahydroxy-5beta-cholestanoyl-CoA:NAD+ oxidoreductase (EC 1.1.1.35), encoded by NP_416843.1 or NP_418288.1.
- NAD + (Hydroxymethylphenyl)succinyl-CoA <=> H+ + NADH + Benzoylsuccinyl-CoA in the cytosol. (3S)-3-Hydroxyacyl-CoA:NAD+ oxidoreductase (EC 1.1.1.35), encoded by NP_416843.1 or NP_418288.1.
- H2O + cis-2-Methyl-5-isopropylhexa-2,5-dienoyl-CoA <=> 3-Hydroxy-2,6-dimethyl-5-methylene-heptanoyl-CoA in the cytosol. cis-2-Methyl-5-isopropylhexa-2,5-dienoyl-CoA hydro-lyase (EC 4.2.1.17), encoded by NP_416843.1 or NP_418288.1.
- H2O + trans-2-Methyl-5-isopropylhexa-2,5-dienoyl-CoA <=> 3-Hydroxy-2,6-dimethyl-5-methylene-heptanoyl-CoA in the cytosol. trans-2-Methyl-5-isopropylhexa-2,5-dienoyl-CoA hydro-lyase (EC 4.2.1.17), encoded by NP_416843.1 or NP_418288.1.
- H+ + NADH + 3-Oxoadipyl-CoA => NAD + (3S)-3-Hydroxyadipyl-CoA in the cytosol. (S)-3-hydroxyacyl-CoA:NAD+ oxidoreductase (EC 1.1.1.35), encoded by NP_416843.1 or NP_418288.1.
- H2O + 5-Carboxy-2-pentenoyl-CoA <=> H+ + (3S)-3-Hydroxyadipyl-CoA in the cytosol. (3S)-3-hydroxyacyl-CoA hydro-lyase (EC 4.2.1.17), encoded by NP_416843.1 or NP_418288.1.
- (S)-3-Hydroxyacyl-CoA <=> H2O + trans-2-Enoyl-CoA in the cytosol. (3S)-3-Hydroxyacyl-CoA hydro-lyase (EC 4.2.1.17), encoded by NP_416843.1 or NP_418288.1.
- (R)-3-Hydroxyacyl-CoA <=> H2O + cis-2,3-Dehydroacyl-CoA in the cytosol. (3R)-3-Hydroxyacyl-CoA hydro-lyase (EC 4.2.1.17), encoded by NP_416843.1 or NP_418288.1.
- 3-Hydroxy-OPC8-CoA <=> H2O + trans-2-Enoyl-OPC8-CoA in the cytosol. rxn07679 (EC 4.2.1.17), encoded by NP_416843.1 or NP_418288.1.
- 3-Hydroxy-OPC6-CoA <=> H2O + trans-2-Enoyl-OPC6-CoA in the cytosol. rxn07683 (EC 4.2.1.17), encoded by NP_416843.1 or NP_418288.1.
- 3-Hydroxy-OPC4-CoA <=> H2O + trans-2-Enoyl-OPC4-CoA in the cytosol. rxn07687 (EC 4.2.1.17), encoded by NP_416843.1 or NP_418288.1.
- H2O + (2E)-5-Methylhexa-2,4-dienoyl-CoA <=> 3-Hydroxy-5-methylhex-4-enoyl-CoA in the cytosol. 3-hydroxy-5-methylhex-4-enoyl-CoA hydro-lyase (EC 4.2.1.17), encoded by NP_416843.1 or NP_418288.1.
- NAD + 3-Hydroxy-5-methylhex-4-enoyl-CoA <=> H+ + NADH + 5-Methyl-3-oxo-4-hexenoyl-CoA in the cytosol. 3-hydroxy-5-methylhex-4-enoyl-CoA:NAD+ oxidoreductase (EC 1.1.1.35), encoded by NP_416843.1 or NP_418288.1.
- (S)-3-Hydroxyoctadecanoyl-CoA <=> H2O + (2E)-Octadecenoyl-CoA in the cytosol. 3-hydroxyacyl-CoA dehydratase (3-hydroxyoctadecanoyl-CoA) (EC 4.2.1.17), encoded by NP_416843.1 or NP_418288.1.
- NAD + (S)-3-Hydroxyoctadecanoyl-CoA => H+ + NADH + 3-Oxostearoyl-CoA in the cytosol. 3-hydroxyacyl-CoA dehydrogenase (3-oxooctadecanoyl-CoA) (EC 1.1.1.35), encoded by NP_416843.1 or NP_418288.1.
- CoA + 3-Oxostearoyl-CoA => H+ + Acetyl-CoA + Palmitoyl-CoA in the cytosol. 3-ketoacyl-CoA thiolase (EC 2.3.1.16), encoded by NP_415915.1 or NP_416728.1 or NP_416844.1 or NP_417321.2 or YP_026272.1.
- H2O + H+ + Methacrylyl-CoA <=> 3-Hydroxyisobutyryl-CoA in the cytosol. Enoyl-CoA hydratase (EC 4.2.1.17), encoded by NP_416843.1 or NP_418288.1.
- NAD + (2R)-3-hydroxy-2-methylpropanoate <=> H+ + NADH + (2S)-2-methyl-3-oxopropanoate in the cytosol. 3-Hydroxy-2-methylpropanoate:NAD+ oxidoreductase (EC 1.1.1.35), encoded by NP_416843.1 or NP_418288.1.

Genes: NP_414543.1, NP_418375.1, NP_415915.1, NP_416728.1, NP_416844.1, NP_417321.2, YP_026272.1, NP_416843.1, NP_418288.1, NP_417891.1